1121115.15 (emmamglass/ProbioticsAndWomensHealth): Glyoxylate and dicarboxylate metabolism
Organism: Blautia wexlerae DSM 19850
6 reactions and 17 genes.
The model file names no subsystems; reactions are grouped by the subsystem or pathway that their identifiers have in BiGG, VMH, KEGG or MetaCyc, so a group may be only a fragment of its pathway.
The model names genes by KEGG entries, such as rob:CK5_09400. These are probably homologs, not this organism's own genes.

1. Phosphoglycolate Phosphatase, Glyoxysomal (rxn35247_c), EC 3.1.3.18
   2-Phosphoglycolate + H2O → Glycolate + Phosphate  (cytosol)
   Genes: rob:CK5_09400 or bpb:bpr_I0670 or tpe:Tpen_1633 or rob:CK5_09960

2. (S)-2-Hydroxy-Acid Oxidase (rxn34231_c), EC 1.1.3.15
   O2 + Glycolate → H2O2 + Glyoxalate  (cytosol)
   Genes: bts:Btus_1991 or dmi:Desmer_0788

3. 1,2-Ethanediol:Nad+ Oxidoreductase (rxn01305_c), EC 1.1.1.77
   1,2-Ethanediol + NAD ⇌ Glycolaldehyde + NADH + H+  (cytosol)
   Genes: rob:CK5_32750 or cnt:JT31_11925

4. (R,R)-Tartrate Hydro-Lyase (Oxaloacetate-Forming) (rxn00245_c), EC 4.2.1.32
   Tartrate → H2O + Oxaloacetate  (cytosol)
   Genes: rum:CK1_26550 or rum:CK1_26540

5. Nad+ Oxidoreductase (rxn33328_c), EC 1.17.1.9, 1.2.1.2
   NAD + Formate → NADH + CO2  (cytosol)
   Genes: rhc:RGUI_3507 or msu:MS0732 or amae:I876_05045 or mms:mma_3654 or tos:Theos_1375 or not:C7W88_21130

6. Hydroxypyruvate Aldose-Ketose-Isomerase (rxn01015_c), EC 5.3.1.22
   Hydroxypyruvate ⇌ Tartronate semialdehyde  (cytosol)
   Genes: meku:HUW50_15890

Genes: rob:CK5_09400, bpb:bpr_I0670, tpe:Tpen_1633, rob:CK5_09960, rob:CK5_32750, cnt:JT31_11925, bts:Btus_1991, dmi:Desmer_0788, rum:CK1_26550, rum:CK1_26540, rhc:RGUI_3507, msu:MS0732, amae:I876_05045, mms:mma_3654, tos:Theos_1375, not:C7W88_21130, meku:HUW50_15890